A KEGG organism pathway
Organism: Acinetobacter sp. ASP199 (Prokaryotes > Bacteria > other Gammaproteobacteria > Acinetobacter)
Projected from a reference pathway through KEGG orthologs, so not all of it need apply to this organism.
Only part of this genome's gene assignments is listed here.

## Reactions
* D-Glucose 1-phosphate => UDP-glucose. UTP + D-Glucose 1-phosphate <=> Diphosphate + UDP-glucose (R00289, EC 2.7.7.9). Catalysed by UTP--glucose-1-phosphate uridylyltransferase: galU (IHE35_14155).

This pathway is Pentose and glucuronate interconversions - Acinetobacter sp. ASP199.
KEGG pathway acaq00040
Class: Metabolism > Carbohydrate metabolism
